One subsystem of SRR9274708.asm1 (Gibbons-Lab/2021_microbiome_course_data), a genome-scale metabolic model of an organism or community that the file does not name: 197 reactions and 91 genes (part 1 of 2).
The model file names no subsystems; reactions are grouped by the subsystem or pathway that their identifiers have in BiGG, VMH, KEGG or MetaCyc, so a group may be only a fragment of its pathway.

- 1,2-Diacyl-sn-glycerol (ditetradecanoyl, n-C14:0) [periplasm] → 1,2-Diacyl-sn-glycerol (ditetradecanoyl, n-C14:0) [cytosol]. 1,2 diacylglycerol transport via flipping (periplasm to cytoplasm, n-C14:0), no gene assigned.
- 1,2-Diacyl-sn-glycerol (ditetradec-7-enoyl, n-C14:1) [periplasm] → 1,2-Diacyl-sn-glycerol (ditetradec-7-enoyl, n-C14:1) [cytosol]. 1,2 diacylglycerol transport via flipping (periplasm to cytoplasm, n-C14:1), no gene assigned.
- 1,2-Diacyl-sn-glycerol (dihexadecanoyl, n-C16:0) [periplasm] → 1,2-Diacyl-sn-glycerol (dihexadecanoyl, n-C16:0) [cytosol]. 1,2 diacylglycerol transport via flipping (periplasm to cytoplasm, n-C16:0), no gene assigned.
- 1,2-Diacyl-sn-glycerol (dihexadec-9-enoyl, n-C16:1) [periplasm] → 1,2-Diacyl-sn-glycerol (dihexadec-9-enoyl, n-C16:1) [cytosol]. 1,2 diacylglycerol transport via flipping (periplasm to cytoplasm, n-C16:1), no gene assigned.
- 1,2-Diacyl-sn-glycerol (dioctadecanoyl, n-C18:0) [periplasm] → 1,2-Diacyl-sn-glycerol (dioctadecanoyl, n-C18:0) [cytosol]. 1,2 diacylglycerol transport via flipping (periplasm to cytoplasm, n-C18:0), no gene assigned.
- 1,2-Diacyl-sn-glycerol (dioctadec-11-enoyl, n-C18:1) [periplasm] → 1,2-Diacyl-sn-glycerol (dioctadec-11-enoyl, n-C18:1) [cytosol]. 1,2 diacylglycerol transport via flipping (periplasm to cytoplasm, n-C18:1), no gene assigned.
- 2,5-diketo-D-gluconate [periplasm] + H+ [periplasm] → 2,5-diketo-D-gluconate [cytosol] + H+ [cytosol]. 2 5 diketo D gluconate transport via proton symport  reversible  periplasm, no gene assigned.
- 2-Acyl-sn-glycero-3-phosphoethanolamine (n-C12:0) [periplasm] → 2-Acyl-sn-glycero-3-phosphoethanolamine (n-C12:0) [cytosol]. 2-Acyl-sn-glycero-3-phosphoethanolamine (n-C12:0) transporter via facilitated diffusion (periplasm), no gene assigned.
- 2-Acyl-sn-glycero-3-phosphoethanolamine (n-C14:0) [periplasm] → 2-Acyl-sn-glycero-3-phosphoethanolamine (n-C14:0) [cytosol]. 2-Acyl-sn-glycero-3-phosphoethanolamine (n-C14:0) transporter via facilitated diffusion (periplasm), no gene assigned.
- 2-Acyl-sn-glycero-3-phosphoethanolamine (n-C14:1) [periplasm] → 2-Acyl-sn-glycero-3-phosphoethanolamine (n-C14:1) [cytosol]. 2-Acyl-sn-glycero-3-phosphoethanolamine (n-C14:1) transporter via facilitated diffusion (periplasm), no gene assigned.
- 2-Acyl-sn-glycero-3-phosphoethanolamine (n-C16:0) [periplasm] → 2-Acyl-sn-glycero-3-phosphoethanolamine (n-C16:0) [cytosol]. 2-Acyl-sn-glycero-3-phosphoethanolamine (n-C16:0) transporter via facilitated diffusion (periplasm), no gene assigned.
- 2-Acyl-sn-glycero-3-phosphoethanolamine (n-C16:1) [periplasm] → 2-Acyl-sn-glycero-3-phosphoethanolamine (n-C16:1) [cytosol]. 2-Acyl-sn-glycero-3-phosphoethanolamine (n-C16:1) transporter via facilitated diffusion (periplasm), no gene assigned.
- 2-Acyl-sn-glycero-3-phosphoethanolamine (n-C18:0) [periplasm] → 2-Acyl-sn-glycero-3-phosphoethanolamine (n-C18:0) [cytosol]. 2-Acyl-sn-glycero-3-phosphoethanolamine (n-C18:0) transporter via facilitated diffusion (periplasm), no gene assigned.
- 2-Acyl-sn-glycero-3-phosphoethanolamine (n-C18:1) [periplasm] → 2-Acyl-sn-glycero-3-phosphoethanolamine (n-C18:1) [cytosol]. 2-Acyl-sn-glycero-3-phosphoethanolamine (n-C18:1) transporter via facilitated diffusion (periplasm), no gene assigned.
- 2-Acyl-sn-glycero-3-phosphoglycerol (n-C12:0) [periplasm] → 2-Acyl-sn-glycero-3-phosphoglycerol (n-C12:0) [cytosol]. 2-Acyl-sn-glycero-3-phosphoglycerol (n-C12:0) transporter via facilitated diffusion (periplasm), no gene assigned.
- 2-Acyl-sn-glycero-3-phosphoglycerol (n-C14:0) [periplasm] → 2-Acyl-sn-glycero-3-phosphoglycerol (n-C14:0) [cytosol]. 2-Acyl-sn-glycero-3-phosphoglycerol (n-C14:0) transporter via facilitated diffusion (periplasm), no gene assigned.
- 2-Acyl-sn-glycero-3-phosphoglycerol (n-C14:1) [periplasm] → 2-Acyl-sn-glycero-3-phosphoglycerol (n-C14:1) [cytosol]. 2-Acyl-sn-glycero-3-phosphoglycerol (n-C14:1) transporter via facilitated diffusion (periplasm), no gene assigned.
- 2-Acyl-sn-glycero-3-phosphoglycerol (n-C16:0) [periplasm] → 2-Acyl-sn-glycero-3-phosphoglycerol (n-C16:0) [cytosol]. 2-Acyl-sn-glycero-3-phosphoglycerol (n-C16:0) transporter via facilitated diffusion (periplasm), no gene assigned.
- 2-Acyl-sn-glycero-3-phosphoglycerol (n-C16:1) [periplasm] → 2-Acyl-sn-glycero-3-phosphoglycerol (n-C16:1) [cytosol]. 2-Acyl-sn-glycero-3-phosphoglycerol (n-C16:1) transporter via facilitated diffusion (periplasm), no gene assigned.
- 2-Acyl-sn-glycero-3-phosphoglycerol (n-C18:0) [periplasm] → 2-Acyl-sn-glycero-3-phosphoglycerol (n-C18:0) [cytosol]. 2-Acyl-sn-glycero-3-phosphoglycerol (n-C18:0) transporter via facilitated diffusion (periplasm), no gene assigned.
- 2-Acyl-sn-glycero-3-phosphoglycerol (n-C18:1) [periplasm] → 2-Acyl-sn-glycero-3-phosphoglycerol (n-C18:1) [cytosol]. 2-Acyl-sn-glycero-3-phosphoglycerol (n-C18:1) transporter via facilitated diffusion (periplasm), no gene assigned.
- 4-Aminobutanoate [periplasm] + H+ [periplasm] → 4-Aminobutanoate [cytosol] + H+ [cytosol]. 4-aminobutyrate transport in via proton symport (periplasm), encoded by k141_17_124 or k141_39_38.
- N-Acetyl-D-glucosamine [periplasm] + Phosphoenolpyruvate [cytosol] → N-Acetyl-D-glucosamine 6-phosphate [cytosol] + Pyruvate [cytosol]. N-Acetyl-D-glucosamine transport via PEP:Pyr PTS  (periplasm), encoded by k141_12_16 or k141_33_11 or (k141_12_16 and k141_33_11).
- Adenine [periplasm] + H+ [periplasm] → Adenine [cytosol] + H+ [cytosol]. Adenine transport via proton symport (reversible) (periplasm), encoded by k141_44_7 or k141_48_42.
- Adenosine [periplasm] + H+ [periplasm] → Adenosine [cytosol] + H+ [cytosol]. Adenosine transport in via proton symport (periplasm), no gene assigned.
- 2-Aminoethylphosphonate [periplasm] + ATP [cytosol] + H2O [cytosol] → 2-Aminoethylphosphonate [cytosol] + ADP [cytosol] + H+ [cytosol] + Phosphate [cytosol]. AEP transport via ABC system periplasm, encoded by k141_33_145 or k141_48_65.
- D-Alanyl-D-alanine [periplasm] + ATP [cytosol] + H2O [cytosol] → ADP [cytosol] + D-Alanyl-D-alanine [cytosol] + H+ [cytosol] + Phosphate [cytosol]. D-alanyl-D-alanine (DalaDala) transport via ABC system (periplasm), encoded by (k141_58_16 and k141_58_17) or (k141_4_107 and k141_4_58 and k141_58_18) or (k141_4_58 and k141_58_16 and k141_58_17) or (k141_4_107 and k141_4_108 and k141_4_58 and k141_4_60) or (k141_4_107 and k141_4_108 and k141_4_58 and k141_58_17) or (k141_4_107 and k141_4_58 and k141_58_14 and k141_58_18).
- Arbutin [periplasm] + Phosphoenolpyruvate [cytosol] → Arbutin 6-phosphate [cytosol] + Pyruvate [cytosol]. Arbutin transport via PEP:Pyr PTS (periplasm), encoded by k141_33_11 or (k141_12_16 and k141_33_11).
- Agmatine [cytosol] + L-Arginine [periplasm] ⇌ Agmatine [periplasm] + L-Arginine [cytosol]. Arginine/agmatine antiport (periplasm), no gene assigned.
- L-Arginine [periplasm] + Ornithine [cytosol] ⇌ L-Arginine [cytosol] + Ornithine [periplasm]. Arginine/ornithine antiporter (periplasm), no gene assigned.
- ATP [cytosol] + H2O [cytosol] + Ornithine [periplasm] → ADP [cytosol] + H+ [cytosol] + Ornithine [cytosol] + Phosphate [cytosol]. Ornithine transport via ABC system (periplasm) (EC 3.6.3.21), encoded by k141_58_58 or (k141_40_4 and k141_58_58) or (k141_40_4 and k141_40_5 and k141_58_58) or (k141_23_41 and k141_23_44 and k141_40_4 and k141_9_56).
- L-Arginine [periplasm] + ATP [cytosol] + H2O [cytosol] → ADP [cytosol] + L-Arginine [cytosol] + H+ [cytosol] + Phosphate [cytosol]. L-arginine transport via ABC system (periplasm) (EC 3.6.3.21), encoded by k141_58_58 or (k141_23_41 and k141_40_4) or (k141_40_4 and k141_58_58) or (k141_17_147 and k141_23_41 and k141_40_5) or (k141_17_147 and k141_23_41 and k141_9_56) or (k141_23_42 and k141_9_53 and k141_9_55) or (k141_40_4 and k141_40_5 and k141_58_58).
- L-Arginine [periplasm] + H+ [periplasm] → L-Arginine [cytosol] + H+ [cytosol]. L lysine transport in via proton symport  periplasm, encoded by k141_17_163.
- L-Aspartate [periplasm] + ATP [cytosol] + H2O [cytosol] → ADP [cytosol] + L-Aspartate [cytosol] + H+ [cytosol] + Phosphate [cytosol]. L-aspartate transport via ABC system (periplasm) (EC 3.6.3.21), encoded by (k141_58_58 and k141_9_53) or (k141_9_53 and k141_9_55) or (k141_23_42 and k141_9_53 and k141_9_55) or (k141_58_58 and k141_9_53 and k141_9_55).
- L-Aspartate [periplasm] + Succinate [cytosol] ⇌ L-Aspartate [cytosol] + Succinate [periplasm]. Succinate:aspartate antiporter (periplasm), encoded by k141_47_8.
- Fumarate [periplasm] + Succinate [cytosol] ⇌ Fumarate [cytosol] + Succinate [periplasm]. Succinate:fumarate antiporter (periplasm), encoded by k141_47_8.
- L-Malate [periplasm] + Succinate [cytosol] ⇌ L-Malate [cytosol] + Succinate [periplasm]. Succinate:malate antiporter (periplasm), encoded by k141_47_8.
- H+ [periplasm] + L-Malate [cytosol] → H+ [cytosol] + L-Malate [periplasm]. L-malate transport out via proton antiport (periplasm), no gene assigned.
- Beta-Alanine [periplasm] + H+ [periplasm] → Beta-Alanine [cytosol] + H+ [cytosol]. Beta-alanine transport in via proton symport (periplasm), encoded by k141_17_124 or k141_56_22.
- ATP [cytosol] + Calcium [periplasm] + H2O [cytosol] → ADP [cytosol] + Calcium [cytosol] + H+ [cytosol] + Phosphate [cytosol]. Calcium transport via ABC system (periplasm) (EC 3.6.3.8), encoded by k141_4_114 or k141_59_128.
- 1,5-Diaminopentane [cytosol] + H+ [periplasm] + L-Lysine [periplasm] → 1,5-Diaminopentane [periplasm] + H+ [cytosol] + L-Lysine [cytosol]. Lysine/Cadaverine antiporter (periplasm), no gene assigned.
- Cellobiose [extracellular space] + Phosphoenolpyruvate [cytosol] → 6-Phospho-beta-D-glucosyl-(1,4)-D-glucose [cytosol] + Pyruvate [cytosol]. Cellobiose transport via PEPPyr PTS, encoded by k141_33_11 or (k141_12_16 and k141_33_11).
- ATP [cytosol] + Cys Gly [periplasm] + H2O [cytosol] → ADP [cytosol] + Cys Gly [cytosol] + H+ [cytosol] + Phosphate [cytosol]. L-Cysteinylglycine (Cys-Gly) transport via ABC system (periplasm), encoded by (k141_4_107 and k141_4_58 and k141_58_18) or (k141_4_107 and k141_4_108 and k141_4_58 and k141_4_60) or (k141_4_107 and k141_4_108 and k141_4_58 and k141_58_17) or (k141_4_107 and k141_4_58 and k141_58_14 and k141_58_18).
- CO2 [periplasm] ⇌ CO2 [cytosol]. CO2 transporter via diffusion (periplasm), spontaneous (no gene).
- ATP [cytosol] + Crotonobetaine [periplasm] + H2O [cytosol] → ADP [cytosol] + Crotonobetaine [cytosol] + H+ [cytosol] + Phosphate [cytosol]. Crotonobetaine transport via ABC system (periplasm), encoded by k141_19_31 or k141_56_9.
- Crotonobetaine [periplasm] + H+ [periplasm] ⇌ Crotonobetaine [cytosol] + H+ [cytosol]. Cronobetaine outward transport (H+ antiport), encoded by k141_9_45.
- ATP [cytosol] + Copper [periplasm] + H2O [cytosol] → ADP [cytosol] + Copper [cytosol] + H+ [cytosol] + Phosphate [cytosol]. Copper transport via ABC system (periplasm) (EC 3.6.3.4), encoded by k141_33_13 or (k141_58_178 and k141_58_179).
- Cytidine [periplasm] + H+ [periplasm] → Cytidine [cytosol] + H+ [cytosol]. Cytidine transport in via proton symport (periplasm), no gene assigned.
- Carbon monoxide [periplasm] ⇌ Carbon monoxide [cytosol]. Co transport via diffusion (periplasm to cytosol), spontaneous (no gene).
- D-Alanine [periplasm] + ATP [cytosol] + H2O [cytosol] → ADP [cytosol] + D-Alanine [cytosol] + H+ [cytosol] + Phosphate [cytosol]. D-alanine transport via ABC peptide transporter, encoded by k141_5_64 and k141_5_65.
- D-Alanine [periplasm] + H+ [periplasm] → D-Alanine [cytosol] + H+ [cytosol]. D-alanine transport in via proton symport (periplasm), encoded by k141_56_22.
- H+ [periplasm] + D-Serine [periplasm] → H+ [cytosol] + D-Serine [cytosol]. D-serine transport in via proton symport (periplasm), encoded by k141_56_22.
- 1-deoxy-D-xylulose [periplasm] + H+ [periplasm] → 1-deoxy-D-xylulose [cytosol] + H+ [cytosol]. 1-deoxy-d-xyluose transport, no gene assigned.
- Ethanolamine [periplasm] + H+ [periplasm] → Ethanolamine [cytosol] + H+ [cytosol]. Ethanolamine transport in via proton symport, encoded by k141_58_26.
- Formaldehyde [periplasm] ⇌ Formaldehyde [cytosol]. Formaldehyde transport via diffusion (periplasm), spontaneous (no gene).
- ATP [cytosol] + Enterochelin [cytosol] + H2O [cytosol] → ADP [cytosol] + Enterochelin [periplasm] + H+ [cytosol] + Phosphate [cytosol]. Enterochelin transport2 via ABC system periplasm, encoded by k141_56_41.
- D-Fructose [periplasm] + Phosphoenolpyruvate [cytosol] → D-Fructose 6-phosphate [cytosol] + Pyruvate [cytosol]. Fructose transport via PEP:Pyr PTS (f6p generating) (periplasm), encoded by k141_33_11.
- D-Fructose [periplasm] + Phosphoenolpyruvate [cytosol] → D-Fructose 1-phosphate [cytosol] + Pyruvate [cytosol]. D-fructose transport via PEP:Pyr PTS (periplasm), encoded by k141_33_11.
- Fumarate [periplasm] + 3 H+ [periplasm] → Fumarate [cytosol] + 3 H+ [cytosol]. Fumarate transport via proton symport (3 H) (periplasm), encoded by k141_47_8.
- ATP [cytosol] + Sn-Glycero-3-phosphocholine [periplasm] + H2O [cytosol] → ADP [cytosol] + Sn-Glycero-3-phosphocholine [cytosol] + H+ [cytosol] + Phosphate [cytosol]. Sn-glycerol-3-phosphocholine transport via ABC system (periplasm), encoded by (k141_11_6 and k141_56_52 and k141_59_123) or (k141_4_40 and k141_56_52 and k141_59_123).
- ATP [cytosol] + Sn-Glycero-3-phosphoethanolamine [periplasm] + H2O [cytosol] → ADP [cytosol] + Sn-Glycero-3-phosphoethanolamine [cytosol] + H+ [cytosol] + Phosphate [cytosol]. Sn-glycerol-3-phosphoethanolamine transport via ABC system (periplasm), encoded by (k141_11_6 and k141_56_52 and k141_59_123) or (k141_4_40 and k141_56_52 and k141_59_123).
- ATP [cytosol] + Glycerophosphoglycerol [periplasm] + H2O [cytosol] → ADP [cytosol] + Glycerophosphoglycerol [cytosol] + H+ [cytosol] + Phosphate [cytosol]. Sn-glycerol-3-phosphoglycerol transport via ABC system (periplasm), encoded by (k141_11_6 and k141_56_52 and k141_59_123) or (k141_4_40 and k141_56_52 and k141_59_123).
- ATP [cytosol] + Sn-Glycero-3-phospho-1-inositol [periplasm] + H2O [cytosol] → ADP [cytosol] + Sn-Glycero-3-phospho-1-inositol [cytosol] + H+ [cytosol] + Phosphate [cytosol]. Sn-glycerol-3-phosphoethanolamine transport via ABC system (periplasm), encoded by (k141_11_6 and k141_56_52 and k141_59_123) or (k141_4_40 and k141_56_52 and k141_59_123).
- ATP [cytosol] + Glycerophosphoserine [periplasm] + H2O [cytosol] → ADP [cytosol] + Glycerophosphoserine [cytosol] + H+ [cytosol] + Phosphate [cytosol]. Sn-glycerol-3-phosphoserine transport via ABC system (periplasm), encoded by (k141_11_6 and k141_56_52 and k141_59_123) or (k141_4_40 and k141_56_52 and k141_59_123).
- ATP [cytosol] + D-Galactose [periplasm] + H2O [cytosol] → ADP [cytosol] + D-Galactose [cytosol] + H+ [cytosol] + Phosphate [cytosol]. D-galactose transport via ABC system (periplasm) (EC 3.6.3.17), encoded by k141_9_67 or (k141_41_29 and k141_41_30) or (k141_41_30 and k141_9_67) or (k141_9_65 and k141_9_67 and k141_9_68) or (k141_9_65 and k141_9_66 and k141_9_67 and k141_9_68).
- D-Galactose [periplasm] + H+ [periplasm] → D-Galactose [cytosol] + H+ [cytosol]. D-galactose transport in via proton symport (periplasm), encoded by k141_12_17.
- ATP [cytosol] + D-Glucose [periplasm] + H2O [cytosol] → ADP [cytosol] + D-Glucose [cytosol] + H+ [cytosol] + Phosphate [cytosol]. D-glucose transport via ABC system (periplasm) (EC 3.6.3.17), encoded by k141_9_67 or (k141_19_51 and k141_59_123) or (k141_41_29 and k141_41_30) or (k141_41_30 and k141_9_67).
- D-Glucose [periplasm] + Phosphoenolpyruvate [cytosol] → D-Glucose 6-phosphate [cytosol] + Pyruvate [cytosol]. D-glucose transport via PEP:Pyr PTS (periplasm), encoded by k141_33_11.
- D-Glucose [periplasm] + H+ [periplasm] → D-Glucose [cytosol] + H+ [cytosol]. D-glucose transport in via proton symport (periplasm), encoded by k141_12_17.
- Glutarate [periplasm] + H+ [periplasm] → Glutarate [cytosol] + H+ [cytosol]. Glutarate reversible transport via symport  periplasm, encoded by k141_9_45.
- ATP [cytosol] + L-Glutamate [periplasm] + H2O [cytosol] → ADP [cytosol] + L-Glutamate [cytosol] + H+ [cytosol] + Phosphate [cytosol]. L-glutamate transport via ABC system (periplasm) (EC 3.6.3.21), encoded by (k141_58_58 and k141_9_53) or (k141_9_53 and k141_9_55) or (k141_23_42 and k141_9_53 and k141_9_55) or (k141_58_58 and k141_9_53 and k141_9_55).
- ATP [cytosol] + Glycerol 3-phosphate [periplasm] + H2O [cytosol] → ADP [cytosol] + Glycerol 3-phosphate [cytosol] + H+ [cytosol] + Phosphate [cytosol]. Sn-Glycerol 3-phosphate transport via ABC system (periplasm) (EC 3.6.3.20), encoded by (k141_11_6 and k141_56_52 and k141_59_123) or (k141_4_40 and k141_56_52 and k141_59_123).
- Glycerol [cytosol] ⇌ Glycerol [periplasm]. Glycerol transport via channel (periplasm), encoded by k141_33_12 (can also be spontaneous).
- Guanosine [periplasm] + H+ [periplasm] → Guanosine [cytosol] + H+ [cytosol]. Guanosine transport in via proton symport (periplasm), no gene assigned.
- Guanine [periplasm] + H+ [periplasm] → Guanine [cytosol] + H+ [cytosol]. Guanine transport in via proton symport (periplasm), encoded by k141_44_7 or k141_48_42.
- Guanine [periplasm] ⇌ Guanine [cytosol]. Guanine transport via diffusion (periplasm), encoded by k141_44_7 or k141_5_46.
- H2O [periplasm] ⇌ H2O [cytosol]. H2O transport via diffusion (periplasm), encoded by k141_17_100 or k141_33_12 (can also be spontaneous).
- Hydrogen [periplasm] ⇌ Hydrogen [cytosol]. Hydrogen transport diffusion (periplasm), spontaneous (no gene).
- Mercury charged 2 [periplasm] → Mercury charged 2 [cytosol]. Mercury  Hg2  transport via diffusion  periplasm to cytoplasm, no gene assigned.
- ATP [cytosol] + H2O [cytosol] + L-Histidine [periplasm] → ADP [cytosol] + H+ [cytosol] + L-Histidine [cytosol] + Phosphate [cytosol]. L-histidine transport via ABC system (periplasm) (EC 3.6.3.21), encoded by k141_58_58 or (k141_40_4 and k141_58_58) or (k141_23_42 and k141_9_53 and k141_9_55) or (k141_40_4 and k141_58_58 and k141_9_54) or (k141_5_62 and k141_5_64 and k141_5_65 and k141_5_66 and k141_5_67).
- H+ [periplasm] + L-Histidine [periplasm] → H+ [cytosol] + L-Histidine [cytosol]. L-histidine reversible transport via proton symport (periplasm), encoded by k141_56_18.
- H+ [periplasm] + Hypoxanthine [periplasm] → H+ [cytosol] + Hypoxanthine [cytosol]. Hypoxanthine transport in via proton symport (periplasm), encoded by k141_44_7.
- Hypoxanthine [periplasm] ⇌ Hypoxanthine [cytosol]. Hypoxanthine transport (periplasm), encoded by k141_44_7.
- ATP [cytosol] + H2O [cytosol] + L-Lysine [periplasm] → ADP [cytosol] + H+ [cytosol] + L-Lysine [cytosol] + Phosphate [cytosol]. L-lysine transport via ABC system (periplasm) (EC 3.6.3.21), encoded by k141_58_58 or (k141_23_41 and k141_40_4) or (k141_23_41 and k141_9_53) or (k141_40_4 and k141_58_58) or (k141_40_4 and k141_40_5 and k141_58_58) or (k141_23_41 and k141_23_44 and k141_40_4 and k141_9_56).
- H+ [periplasm] + L-Lysine [periplasm] → H+ [cytosol] + L-Lysine [cytosol]. L-lysine transport in via proton symport (periplasm), encoded by k141_17_163.
- ATP [cytosol] + H2O [cytosol] + Maltohexaose [periplasm] → ADP [cytosol] + H+ [cytosol] + Maltohexaose [cytosol] + Phosphate [cytosol]. Maltohexaose transport via ABC system (periplasm), encoded by (k141_56_9 and k141_59_123) or (k141_56_52 and k141_56_9 and k141_59_123).
- ATP [cytosol] + H2O [cytosol] + Maltose [periplasm] → ADP [cytosol] + H+ [cytosol] + Maltose [cytosol] + Phosphate [cytosol]. Maltose transport via ABC system (periplasm) (EC 3.6.3.19), encoded by (k141_56_9 and k141_59_123) or (k141_56_52 and k141_56_9 and k141_59_123).
- Maltose [periplasm] + Phosphoenolpyruvate [cytosol] → Maltose 6'-phosphate [cytosol] + Pyruvate [cytosol]. Maltose transport via PEP:Pyr PTS (periplasm), encoded by k141_33_11.
- H+ [periplasm] + Melibiose [periplasm] → H+ [cytosol] + Melibiose [cytosol]. Melibiose transport in via symport (periplasm), encoded by k141_23_71.
- Methanol [periplasm] ⇌ Methanol [cytosol]. Methanol reversible transport via diffusion (periplasm), spontaneous (no gene).
- ATP [cytosol] + H2O [cytosol] + D-Methionine [periplasm] → ADP [cytosol] + H+ [cytosol] + D-Methionine [cytosol] + Phosphate [cytosol]. D-methionine transport via ABC system (periplasm), encoded by (k141_64_6 and k141_64_7) or (k141_64_7 and k141_64_8).
- H+ [periplasm] + S-Methyl-L-methionine [periplasm] → H+ [cytosol] + S-Methyl-L-methionine [cytosol]. S-methylmethionine permease (periplasm), encoded by k141_17_163.
- Potassium [cytosol] + Ammonium [periplasm] → Potassium [periplasm] + Ammonium [cytosol]. Ammonium transport out via K+ antiport (periplasm), encoded by k141_38_11.
- ATP [cytosol] + H2O [cytosol] + 1,2-didodecanoyl-sn-glycerol 3-phosphate [cytosol] → ADP [cytosol] + H+ [cytosol] + 1,2-didodecanoyl-sn-glycerol 3-phosphate [periplasm] + Phosphate [cytosol]. Phosphatidate transport via ABC system (n-C12:0, periplasm), encoded by k141_56_42.
- ATP [cytosol] + H2O [cytosol] + 1,2-ditetradecanoyl-sn-glycerol 3-phosphate [cytosol] → ADP [cytosol] + H+ [cytosol] + 1,2-ditetradecanoyl-sn-glycerol 3-phosphate [periplasm] + Phosphate [cytosol]. Phosphatidate transport via ABC system (n-C14:0, periplasm), encoded by k141_56_42.
- ATP [cytosol] + H2O [cytosol] + 1,2-ditetradec-7-enoyl-sn-glycerol 3-phosphate [cytosol] → ADP [cytosol] + H+ [cytosol] + 1,2-ditetradec-7-enoyl-sn-glycerol 3-phosphate [periplasm] + Phosphate [cytosol]. Phosphatidate transport via ABC system (n-C14:1, periplasm), encoded by k141_56_42.
- ATP [cytosol] + H2O [cytosol] + 1,2-dihexadecanoyl-sn-glycerol 3-phosphate [cytosol] → ADP [cytosol] + H+ [cytosol] + 1,2-dihexadecanoyl-sn-glycerol 3-phosphate [periplasm] + Phosphate [cytosol]. Phosphatidate transport via ABC system (n-C16:0, periplasm), encoded by k141_56_42.
- ATP [cytosol] + H2O [cytosol] + 1,2-dihexadec-9-enoyl-sn-glycerol 3-phosphate [cytosol] → ADP [cytosol] + H+ [cytosol] + 1,2-dihexadec-9-enoyl-sn-glycerol 3-phosphate [periplasm] + Phosphate [cytosol]. Phosphatidate transport via ABC system (n-C16:1, periplasm), encoded by k141_56_42.

Subsystem: Transport, Inner Membrane